halo_metacycmodel_50 (Halo-GEM): L-isoleucine biosynthesis IV
Organism: an organism that the file does not name
4 reactions and 8 genes.

1. 2,3-dihydroxy-3-methylvalerate hydro-lyase;(R)-2,3-dihydroxy-3-methylpentanoate dehydratase;dihydroxy-acid dehydratase (DIHYDROXYMETVALDEHYDRAT-RXN), EC 4.2.1.9
   (R)-2,3-dihydroxy-3-methylpentanoate => (S)-3-methyl-2-oxopentanoate + H2O  (system)
   Genes: g0624 or g0750

2. branched-chain-amino-acid aminotransferase;isoleucine transaminase;L-isoleucine:2-oxoglutarate aminotransferase (BRANCHED-CHAINAMINOTRANSFERILEU-RXN), EC 2.6.1.42
   2-oxoglutarate + L-isoleucine <=> (S)-3-methyl-2-oxopentanoate + L-glutamate  (system)
   Genes: g2635

3. (S)-2-aceto-2-hydroxybutanoate synthase;acetohydroxybutanoate synthase;pyruvate:2-oxobutanoate acetaldehydetransferase (decarboxylating) (ACETOOHBUTSYN-RXN), EC 2.2.1.6
   2-oxobutanoate + H+ + pyruvate => (S)-2-aceto-2-hydroxybutanoate + CO2  (system)
   Genes: g1283 or g1284 or g1379

4. propionyl-CoA synthetase;propanoate:CoA ligase (AMP-forming);propionate-CoA ligase (PROPIONATE--COA-LIGASE-RXN), EC 6.2.1.17
   ATP + CoA + propanoate => AMP + diphosphate + propanoyl-CoA  (system)
   Genes: g1128 or g3782

Genes: g0624, g0750, g2635, g1283, g1284, g1379, g1128, g3782